Drug metabolism in Escherichia coli 2731150 (part 2 of 2)
Subsystem of AGORA2 Escherichia coli 2731150, a genome-scale metabolic model of Escherichia coli 2731150, version 2.01. It holds 184 reactions and 3 genes.

95. M1 Glucuronide beta-glucuronidase (GMFL_MI_GLC_GLCAASE)
   M1 Glucuronide + Water → D-glucuronate + Gemfibrozil M1 (4-Ring Hydroxylated Metabolite) + proton  (cytosol)
   Genes: 1116007.3.2220_56.peg

96. glucuronide-thiomethyl-acetaminophen conjugate beta-glucuronidase (GTACMP_GLCAASE)
   glucuronide-thiomethyl-acetaminophen conjugate + Water → D-glucuronate + thiomethyl-conjugate-acetaminophen  (cytosol)
   Genes: 1116007.3.2220_56.peg

97. H+/K+ Gastric/Non-Gastric P-ATPase And ABC ATPase, periplasmatic (HKtpp), EC 3.6.3.10, 3.6.3.12
   ATP [cytosol] + Water [cytosol] + potassium [periplasm] → ADP [cytosol] + proton [periplasm] + potassium [cytosol] + hydrogenphosphate [cytosol]

98. Hesperetin 3 7-Diglucuronide beta-glucuronidase (HST_37_DIGLC_GLCAASE)
   Water + Hesperetin 3,7-Diglucuronide → D-glucuronate + Hesperetin 7-O-Glucuronide (Aglycone Of Hesperidin)  (cytosol)
   Genes: 1116007.3.2220_56.peg

99. Hesperetin 7-O-Glucuronide (Aglycone Of Hesperidin) beta-glucuronidase (HST_7_GLC_GLCAASE)
   Water + Hesperetin 7-O-Glucuronide (Aglycone Of Hesperidin) → D-glucuronate + Hesperetin  (cytosol)
   Genes: 1116007.3.2220_56.peg

100. Hesperetin 3 7-Diglucuronide beta-glucuronidase (HST_37_DIGLC_GLCAASE2)
   Water + Hesperetin 3,7-Diglucuronide → D-glucuronate + Hesperetin 3-O-Glucuronide (Aglycone Of Hesperidin)  (cytosol)
   Genes: 1116007.3.2220_56.peg

101. Hesperetin 3-O-Glucuronide (Aglycone Of Hesperidin) beta-glucuronidase (HST_3_GLC_GLCAASE)
   Water + Hesperetin 3-O-Glucuronide (Aglycone Of Hesperidin) → D-glucuronate + Hesperetin  (cytosol)
   Genes: 1116007.3.2220_56.peg

102. Hesperetin 3-O-Glucuronide 7-Sulfate beta-glucuronidase (HST_3GLC_7S_GLCAASE)
   Water + Hesperetin 3-O-Glucuronide 7-Sulfate → D-glucuronate + proton + Hesperetin 7-O-Sulfate  (cytosol)
   Genes: 1116007.3.2220_56.peg

103. Hesperetin 7-O-Glucuronide 3-Sulfate beta-glucuronidase (HST_7GLC_3S_GLCAASE)
   Water + Hesperetin 7-O-Glucuronide 3-Sulfate → D-glucuronate + proton + Hesperetin 3-O-Sulfate  (cytosol)
   Genes: 1116007.3.2220_56.peg

104. ibuprofen acyl glucuronide beta-glucuronidase (IBUPGLUC_GLCAASE)
   Water + ibuprofen acyl glucuronide → D-glucuronate + proton + ibuprofen-S  (cytosol)
   Genes: 1116007.3.2220_56.peg

105. Indomethacin Glucuronide beta-glucuronidase (IMN_GLC_GLCAASE)
   Water + Indomethacin Glucuronide → D-glucuronate + proton + Indomethacin  (cytosol)
   Genes: 1116007.3.2220_56.peg

106. Indanyl Glucuronide M1 beta-glucuronidase (INV_M1_GLCAASE)
   Water + Indanyl Glucuronide M1 → D-glucuronate + proton + Indinavir  (cytosol)
   Genes: 1116007.3.2220_56.peg

107. 5-aminosalicylic acid acetylation (ISNZDAc)
   Acetyl-CoA + Isoniazid ⇌ N-Acetylisoniazid + Coenzyme A  (cytosol)
   Genes: 1116007.3.2012_48.peg

108. Isosorbide 5-Mononitrate 2-Beta-D-Glucuronide beta-glucuronidase (ISOSORBIDE_5MN_GLC_GLCAASE)
   Water + Isosorbide 5-Mononitrate 2-Beta-D-Glucuronide → D-glucuronate + Isosorbide 5-Mononitrate  (cytosol)
   Genes: 1116007.3.2220_56.peg

109. Ketoprofen Glucuronide beta-glucuronidase (KPROFEN_GLC_GLCAASE)
   Water + Ketoprofen Glucuronide → D-glucuronate + proton + Ketoprofen (2-(3-Benzoylphenyl)Propionic Acid)  (cytosol)
   Genes: 1116007.3.2220_56.peg

110. Losartan-N1-glucuronide beta-glucuronidase (LSTN1GLUC_GLCAASE)
   Water + Losartan-N1-glucuronide → D-glucuronate + proton + Losartan  (cytosol)
   Genes: 1116007.3.2220_56.peg

111. Losartan-M4 (glucuronide derivative) beta-glucuronidase (LSTNM4_GLCAASE)
   Water + Losartan-M4 (glucuronide derivative) → D-glucuronate + proton + Losartan-E3174/ losartan-M6  (cytosol)
   Genes: 1116007.3.2220_56.peg

112. Losartan-N2-glucuronide / Losartan-M7 beta-glucuronidase (LSTNM7_GLCAASE)
   Water + Losartan-N2-glucuronide / Losartan-M7 → D-glucuronate + proton + Losartan  (cytosol)
   Genes: 1116007.3.2220_56.peg

113. Midazolam-glucuronide beta-glucuronidase (MDZGLC_GLCAASE)
   Water + Midazolam-Glucuronide → D-glucuronate + proton + Midazolam  (cytosol)
   Genes: 1116007.3.2220_56.peg

114. Midazolam Glucuronide beta-glucuronidase (MDZ_GLC_GLCAASE)
   Water + Midazolam Glucuronide → D-glucuronate + Midazolam  (cytosol)
   Genes: 1116007.3.2220_56.peg

115. Misonidazole Glucuronide beta-glucuronidase (MISO_GLC_GLCAASE)
   Water + Misonidazole Glucuronide → D-glucuronate + Misonidazole  (cytosol)
   Genes: 1116007.3.2220_56.peg

116. Morphine 3-Glucuronide beta-glucuronidase (MRPHN_3GLC_GLCAASE)
   Water + Morphine 3-Glucuronide → D-glucuronate + proton + Morphine  (cytosol)
   Genes: 1116007.3.2220_56.peg

117. Morphine 6-Glucuronide beta-glucuronidase (MRPHN_6GLC_GLCAASE)
   Water + Morphine 6-Glucuronide → D-glucuronate + proton + Morphine  (cytosol)
   Genes: 1116007.3.2220_56.peg

118. Metronidazole Beta-D-Glucuronide beta-glucuronidase (MTZ_GLC_GLCAASE)
   Water + Metronidazole Beta-D-Glucuronide → D-glucuronate + Metronidazole  (cytosol)
   Genes: 1116007.3.2220_56.peg

119. Nisoldipine (M5) Glucuronide beta-glucuronidase (NSLDP_M5_GLC_GLCAASE)
   Water + Nisoldipine (M5) Glucuronide → D-glucuronate + proton + Nisoldipine (M5)  (cytosol)
   Genes: 1116007.3.2220_56.peg

120. Norverapamil Glucuronide beta-glucuronidase (NVERP_GLC_GLCAASE)
   Water + proton + Norverapamil Glucuronide → D-glucuronate + Norverapamil  (cytosol)
   Genes: 1116007.3.2220_56.peg

121. beta-glucuronidase reaction product export Norverapamil, periplasmatic (NVERPtepp)
   Norverapamil [cytosol] → Norverapamil [periplasm]

122. Nitrazepam Microbiota nitroreduction, periplasmatic (NZP_NRepp)
   3 proton [periplasm] + 3 Nicotinamide adenine dinucleotide phosphate - reduced [cytosol] + Nitrazepam, Benzalin, Neozepam [periplasm] ⇌ 7-Amino Nitrozepam [periplasm] + 2 Water [periplasm] + 3 Nicotinamide adenine dinucleotide phosphate [cytosol]

123. N-Hydroxylated Phenacetin Glucuronide beta-glucuronidase (N_OH_PHTN_GLC_GLCAASE)
   N-Hydroxylated Phenacetin Glucuronide + Water → N-Hydroxylated Phenacetin + D-glucuronate  (cytosol)
   Genes: 1116007.3.2220_56.peg

124. O-Desmethylepigalantamine Glucuronide beta-glucuronidase (ODSM_EGLTMN_GLC_GLCAASE)
   Water + O-Desmethylepigalantamine Glucuronide → D-glucuronate + O-Desmethylepigalantamine  (cytosol)
   Genes: 1116007.3.2220_56.peg

125. O-Desmethylgalantamine Glucuronide beta-glucuronidase (ODSM_GLTMN_GLC_GLCAASE)
   Water + O-Desmethylgalantamine Glucuronide → D-glucuronate + O-Desmethylgalantamine  (cytosol)
   Genes: 1116007.3.2220_56.peg

126. Etravarine Monohydroxylated Glucuronide (M7) beta-glucuronidase (OH_ETR_GLC_GLCAASE)
   Water + Etravarine Monohydroxylated Glucuronide (M7) → D-glucuronate + proton + Etravarine Monohydroxylated (M1, M2, M3)  (cytosol)
   Genes: 1116007.3.2220_56.peg

127. Phenobarbital O-Glucuronide beta-glucuronidase (OH_PBL_GLC_GLCAASE)
   Water + Phenobarbital O-Glucuronide → D-glucuronate + P-Hydroxyphenobarbital  (cytosol)
   Genes: 1116007.3.2220_56.peg

128. 3-(3-Hydroxyphenyl)Propionate Glucuronide beta-glucuronidase (PHPPA_GLC_GLCAASE)
   Water + 3-(3-Hydroxyphenyl)Propionate Glucuronide → D-glucuronate + p-hydroxyphenylpropionic acid  (cytosol)
   Genes: 1116007.3.2220_56.peg

129. Phenacetin Glucuronide beta-glucuronidase (PHTN_GLC_GLCAASE)
   Water + Phenacetin Glucuronide → N-Hydroxylated Phenacetin + D-glucuronate  (cytosol)
   Genes: 1116007.3.2220_56.peg

130. Probenecid Acyl Beta-D-Glucuronide beta-glucuronidase (PROB_GLC_GLCAASE)
   Water + Probenecid Acyl Beta-D-Glucuronide → D-glucuronate + proton + Probenecid  (cytosol)
   Genes: 1116007.3.2220_56.peg

131. Prontosil Glucuronide beta-glucuronidase (PRONT_GLC_GLCAASE)
   Water + Prontosil Glucuronide → D-glucuronate + Prontosil  (cytosol)
   Genes: 1116007.3.2220_56.peg

132. Propranolol Glucuronide beta-glucuronidase (PROPL_GLC_GLCAASE)
   Water + Propranolol Glucuronide → D-glucuronate + Propranolol  (cytosol)
   Genes: 1116007.3.2220_56.peg

133. Paroxetine Mii Glucuronide beta-glucuronidase (PRX_MII_GLC_GLCAASE)
   Water + Paroxetine Mii Glucuronide → D-glucuronate + proton + Paroxetine Mii  (cytosol)
   Genes: 1116007.3.2220_56.peg

134. Paroxetine Mi Glucuronide beta-glucuronidase (PRX_MI_GLC_GLCAASE)
   Water + Paroxetine Mi Glucuronide → D-glucuronate + proton + Paroxetine Mi  (cytosol)
   Genes: 1116007.3.2220_56.peg

135. pitavastatin-glucuronide beta-glucuronidase (PTVSTGLUC_GLCAASE)
   2 Water + pitavastatin-glucuronide → 2 D-glucuronate + 2 proton + pitavastatin  (cytosol)
   Genes: 1116007.3.2220_56.peg

136. pravastatin glucuronide beta-glucuronidase (PVSGLUC_GLCAASE)
   Water + pravastatin glucuronide → D-glucuronate + pravastatin  (cytosol)
   Genes: 1116007.3.2220_56.peg

137. Lactam N-Glucuronide Of R406 beta-glucuronidase (R406_GLC_GLCAASE)
   Water + Lactam N-Glucuronide Of R406 → D-glucuronate + proton + R406  (cytosol)
   Genes: 1116007.3.2220_56.peg

138. Glucuronide R529 beta-glucuronidase (R529_GLC_GLCAASE)
   Water + Glucuronide R529 → D-glucuronate + proton + R529  (cytosol)
   Genes: 1116007.3.2220_56.peg

139. Regorafenib-glucuronide beta-glucuronidase (REGFNB_GLC_GLCAASE)
   Water + regorafenib-N-ß-glucuronide → D-glucuronate + proton + Regorafenib  (cytosol)
   Genes: 1116007.3.2220_56.peg

140. Repaglinide Acyl-Beta-D-Glucuronide beta-glucuronidase (REP_GLC_GLCAASE)
   Water + Repaglinide Acyl-Beta-D-Glucuronide → D-glucuronate + proton + Repaglinide  (cytosol)
   Genes: 1116007.3.2220_56.peg

141. SKF 104557 Carbamyl Glucuronide beta-glucuronidase (RPN_104557_CB_GLC_GLCAASE)
   Water + SKF 104557 Carbamyl Glucuronide → Carbon dioxide + D-glucuronate + proton + SKF 104557 (N-Despropyl Ropinirole)  (cytosol)
   Genes: 1116007.3.2220_56.peg

142. SKF 96990 Glucuronide beta-glucuronidase (RPN_96990_GLC_GLCAASE)
   Water + SKF 96990 Glucuronide → D-glucuronate + SKF 96990  (cytosol)
   Genes: 1116007.3.2220_56.peg

143. SKF 89124 Glucuronide beta-glucuronidase (RPN_OH_GLC_GLCAASE)
   Water + SKF 89124 Glucuronide → D-glucuronate + Hydroxy Ropinirole  (cytosol)
   Genes: 1116007.3.2220_56.peg

144. rosuvastatin-glucuronide beta-glucuronidase (RSVGLUC_GLCAASE)
   2 Water + rosuvastatin-glucuronide → 2 D-glucuronate + 2 proton + rosuvastatin  (cytosol)
   Genes: 1116007.3.2220_56.peg

145. R-6-Hydroxywarfarin Glucuronate beta-glucuronidase (R_6OH_WARF_GLC_GLCAASE)
   R-6-Hydroxywarfarin Glucuronate + Water → R-6-Hydroxywarfarin + D-glucuronate + 2 proton  (cytosol)
   Genes: 1116007.3.2220_56.peg

146. R-7-Hydroxy Warfarin Glucuronate beta-glucuronidase (R_7OH_WARF_GLC_GLCAASE)
   R-7-Hydroxy Warfarin Glucuronate + Water → R-7-Hydroxywarfarin + D-glucuronate + 2 proton  (cytosol)
   Genes: 1116007.3.2220_56.peg

147. R-8-Hydroxywarfarin Glucuronate beta-glucuronidase (R_8OH_WARF_GLC_GLCAASE)
   R-8-Hydroxywarfarin Glucuronate + Water → R-8-Hydroxywarfarin + D-glucuronate + 2 proton  (cytosol)
   Genes: 1116007.3.2220_56.peg

148. SCH 488128 beta-glucuronidase (SCH_488128_GLCAASE)
   Water + SCH 488128 → Ezetimibe + D-glucuronate  (cytosol)
   Genes: 1116007.3.2220_56.peg

149. SCH 57871 Glucuronide beta-glucuronidase (SCH_57871_GLC_GLCAASE)
   Water + SCH 57871 Glucuronide → D-glucuronate + SCH 57871  (cytosol)
   Genes: 1116007.3.2220_56.peg

150. Selenate reductase (2-demethylmenaquinone), periplasmatic (SELRdmqpp)
   2-Demethylmenaquinol 8 [cytosol] + selenate [periplasm] → 2-Demethylmenaquinone 8 [cytosol] + Water [periplasm] + selenite [periplasm]

151. Selenate reductase (Menaquinol), periplasmatic (SELRmqpp)
   Menaquinol 8 [cytosol] + selenate [periplasm] → Water [periplasm] + Menaquinone 8 [cytosol] + selenite [periplasm]

152. Nw 1689 Acyl Glucuronide beta-glucuronidase (SFND_1689_GLC_GLCAASE)
   Water + Nw 1689 Acyl Glucuronide → D-glucuronate + proton + Nw 1689 (N-Dealkylated Safinamide)  (cytosol)
   Genes: 1116007.3.2220_56.peg

153. Sulfathiazole Glucuronide beta-glucuronidase (SFTZ_GLC_GLCAASE)
   Water + Sulfathiazole Glucuronide → D-glucuronate + Sulfathiazole  (cytosol)
   Genes: 1116007.3.2220_56.peg

154. simvastatin-acyl-glucuronide beta-glucuronidase (SIMVGLUC_GLCAASE)
   Water + simvastatin-acyl-glucuronide → D-glucuronate + proton + simvastatin dihydroxy acid form  (cytosol)
   Genes: 1116007.3.2220_56.peg

155. 2-Sulfamoylacetylphenol Glucuronide beta-glucuronidase (SMAP_GLC_GLCAASE)
   Water + 2-Sulfamoylacetylphenol Glucuronide → D-glucuronate + proton + 2-Sulfamoylacetylphenol  (cytosol)
   Genes: 1116007.3.2220_56.peg

156. SN38 glucuronide beta-glucuronidase (SN38G_GLCAASE)
   Water + SN38 glucuronide → D-glucuronate + proton + SN-38  (cytosol)
   Genes: 1116007.3.2220_56.peg

157. Sulfinpyrazone Glucuronide beta-glucuronidase (SPZ_GLC_GLCAASE)
   Water + Sulfinpyrazone Glucuronide → D-glucuronate + Sulfinpyrazone  (cytosol)
   Genes: 1116007.3.2220_56.peg

158. Sulfinpyrazone Sulfone Glucuronide beta-glucuronidase (SPZ_SFN_GLC_GLCAASE)
   Water + Sulfinpyrazone Sulfone Glucuronide → D-glucuronate + Sulfinpyrazone Sulfone  (cytosol)
   Genes: 1116007.3.2220_56.peg

159. Sitagliptin M3 (Ether Glucuronide Conjugate Of A Hydroxylated Derivative) beta-glucuronidase (STG_M3_GLCAASE)
   Water + Sitagliptin M3 (Ether Glucuronide Conjugate Of A Hydroxylated Derivative) → D-glucuronate + Sitagliptin  (cytosol)
   Genes: 1116007.3.2220_56.peg

160. Sitagliptin M4 (N-Carbomyl Glucuronide Conjugate) beta-glucuronidase (STG_M4_GLCAASE)
   Water + proton + Sitagliptin M4 (N-Carbomyl Glucuronide Conjugate) → Carbon dioxide + D-glucuronate + Sitagliptin  (cytosol)
   Genes: 1116007.3.2220_56.peg

161. S-4-Hydroxywarfarin Glucuronate beta-glucuronidase (S_4OH_WARF_GLC_GLCAASE)
   S-4-Hydroxywarfarin Glucuronate + Water → S-4-Hydroxywarfarin + D-glucuronate + 2 proton  (cytosol)
   Genes: 1116007.3.2220_56.peg

162. S-6-Hydroxywarfarin Glucuronate beta-glucuronidase (S_6OH_WARF_GLC_GLCAASE)
   S-6-Hydroxywarfarin Glucuronate + Water → S-6-Hydroxywarfarin + D-glucuronate + 2 proton  (cytosol)
   Genes: 1116007.3.2220_56.peg

163. N-(2-Methyl-3-Chlorophenyl)-Anthranilic Acid beta-glucuronidase (TAT_GLCAASE)
   Water + N-(2-Methyl-3-Chlorophenyl)-Anthranilic Acid → D-glucuronate + proton + Tolfenamic Acid  (cytosol)
   Genes: 1116007.3.2220_56.peg

164. Troglitazone Glucuronide beta-glucuronidase (TGZ_GLC_GLCAASE)
   Water + Troglitazone Glucuronide → D-glucuronate + Troglitazone  (cytosol)
   Genes: 1116007.3.2220_56.peg

165. NAD(P) transhydrogenase, periplasmatic (THD2pp), EC 1.6.1.1
   2 proton [periplasm] + Nicotinamide adenine dinucleotide - reduced [cytosol] + Nicotinamide adenine dinucleotide phosphate [cytosol] → 2 proton [cytosol] + Nicotinamide adenine dinucleotide [cytosol] + Nicotinamide adenine dinucleotide phosphate - reduced [cytosol]

166. N-(2-Hydroxymethyl-3-Chlorophenyl)-Anthranilic Acid beta-glucuronidase (TLF_A_M1_GLCAASE)
   Water + N-(2-Hydroxymethyl-3-Chlorophenyl)-Anthranilic Acid → D-glucuronate + proton + Tolfenamic Acid 2  (cytosol)
   Genes: 1116007.3.2220_56.peg

167. N-(2-Hydroxymethyl-3-Chloro-4-Hydroxyphenyl)-Anthranilic Acid beta-glucuronidase (TLF_A_M2_GLCAASE)
   Water + N-(2-Hydroxymethyl-3-Chloro-4-Hydroxyphenyl)-Anthranilic Acid → D-glucuronate + proton + Tolfenamic Acid 2A  (cytosol)
   Genes: 1116007.3.2220_56.peg

168. N-(2-Formyl-3-Chlorophenyl) Anthranilic Acid beta-glucuronidase (TLF_A_M3_GLCAASE)
   Water + N-(2-Formyl-3-Chlorophenyl) Anthranilic Acid → D-glucuronate + proton + Tolfenamic Acid 3  (cytosol)
   Genes: 1116007.3.2220_56.peg

169. Tolfenamic Acid M4A beta-glucuronidase (TLF_A_M4A_GLCAASE)
   Water + Tolfenamic Acid M4A → D-glucuronate + proton + Tolfenamic Acid 1A  (cytosol)
   Genes: 1116007.3.2220_56.peg

170. N-(2-Methyl-3- Chloro-4-Hydroxyphenyl)-Anthranilic Acid beta-glucuronidase (TLF_A_M4_GLCAASE)
   Water + N-(2-Methyl-3- Chloro-4-Hydroxyphenyl)-Anthranilic Acid → D-glucuronate + proton + Tolfenamic Acid 1A  (cytosol)
   Genes: 1116007.3.2220_56.peg

171. Tolfenamic Acid M5A beta-glucuronidase (TLF_A_M5A_GLCAASE)
   Water + Tolfenamic Acid M5A → D-glucuronate + Tolfenamic Acid 1B  (cytosol)
   Genes: 1116007.3.2220_56.peg

172. Tolfenamic Acid M5B beta-glucuronidase (TLF_A_M5B_GLCAASE)
   Water + Tolfenamic Acid M5B → D-glucuronate + N-(2-Methyl-3-Chloro-5-Hydroxyphenyl)-Anthranilic Acid  (cytosol)
   Genes: 1116007.3.2220_56.peg

173. N-(2-Methyl-3-Chloro-5-Hydroxyphenyl)-Anthranilic Acid beta-glucuronidase (TLF_A_M5_GLCAASE)
   Water + N-(2-Methyl-3-Chloro-5-Hydroxyphenyl)-Anthranilic Acid → D-glucuronate + proton + Tolfenamic Acid 1B  (cytosol)
   Genes: 1116007.3.2220_56.peg

174. N-(2-Carboxy-3-Chlorophenyl)-Anthranilic Acid beta-glucuronidase (TLF_A_M6_GLCAASE)
   Water + N-(2-Carboxy-3-Chlorophenyl)-Anthranilic Acid → D-glucuronate + proton + Tolfenamic Acid 4  (cytosol)
   Genes: 1116007.3.2220_56.peg

175. N-(2-Methyl-3-Chloro-4-Metoxyphenyl)-Anthranilic Acid beta-glucuronidase (TLF_A_M9_GLCAASE)
   Water + N-(2-Methyl-3-Chloro-4-Metoxyphenyl)-Anthranilic Acid → D-glucuronate + proton + Tolfenamic Acid 1X  (cytosol)
   Genes: 1116007.3.2220_56.peg

176. Telmisartan Glucuronide beta-glucuronidase (TLMS_GLC_GLCAASE)
   Water + Telmisartan Glucuronide → D-glucuronate + proton + Telmisartan  (cytosol)
   Genes: 1116007.3.2220_56.peg

177. Tolcapone N-Acetyl Amino Glucuronide beta-glucuronidase (TOLCP_AC_GLC_GLCAASE)
   Water + Tolcapone N-Acetyl Amino Glucuronide → D-glucuronate + Tolcapone N-Acetyl Amino Metabolite  (cytosol)
   Genes: 1116007.3.2220_56.peg

178. Tolcapone Amine Glucuronide beta-glucuronidase (TOLCP_AM_GLC_GLCAASE)
   Water + Tolcapone Amine Glucuronide → D-glucuronate + Tolcapone Amine Derivative  (cytosol)
   Genes: 1116007.3.2220_56.peg

179. Tolcapone 3-Beta-D-Glucuronide beta-glucuronidase (TOLCP_GLC_GLCAASE)
   Water + Tolcapone 3-Beta-D-Glucuronide → D-glucuronate + Tolcapone  (cytosol)
   Genes: 1116007.3.2220_56.peg

180. Tempol 1-O-Glucuronide And 4-O-Glucoside beta-glucuronidase (TPNO_1GLC_4G_GLCAASE)
   Water + Tempol 1-O-Glucuronide And 4-O-Glucoside → D-glucuronate + proton + Tempol 4-O-Glucoside  (cytosol)
   Genes: 1116007.3.2220_56.peg

181. Tempol 4-O-Glucuronide beta-glucuronidase (TPNO_4GLC_GLCAASE)
   Water + Tempol 4-O-Glucuronide → D-glucuronate + proton + Tempol Hydroxylamine  (cytosol)
   Genes: 1116007.3.2220_56.peg

182. thiomethyl-sulphoxide-acetaminophen-glucuronide beta-glucuronidase (TSACMGLUC_GLCAASE)
   Water + thiomethyl-sulphoxide-acetaminophen-glucuronide → D-glucuronate + thiomethyl-sulphoxide-conjugate-acetaminophen  (cytosol)
   Genes: 1116007.3.2220_56.peg

183. Eltrombopag M3 (Glucuronide Conjugate) beta-glucuronidase (ELTR_M3_GLCAASE)
   2 S-Adenosyl-L-homocysteine + Eltrombopag M3 (Glucuronide Conjugate) + 4 proton + 2 Nicotinamide adenine dinucleotide - reduced → 2 S-Adenosyl-L-methionine + D-glucuronate + 2 Nicotinamide adenine dinucleotide + Sb-611855 (Intermediate Of M3)  (cytosol)
   Genes: 1116007.3.2220_56.peg

184. glucuronide-conjugate of 3-methoxy-acetaminophen beta-glucuronidase (GLC3MEACP_GLCAASE)
   S-Adenosyl-L-methionine + glucuronide-conjugate of 3-methoxy-acetaminophen + Water → 3-methoxy-acetaminophen + S-Adenosyl-L-homocysteine + D-glucuronate + proton  (cytosol)
   Genes: 1116007.3.2220_56.peg